One subsystem of Generated by homology with MetaCyc database (JunGeng/Microbiota-D3), a genome-scale metabolic model of Eubacterium limosum: 3 reactions and 3 genes.

- ATP + L-glutamate => ADP + gamma-L-glutamyl 5-phosphate in the system. glutamate 5-kinase;gamma-glutamyl kinase (EC 2.7.2.11), encoded by WP_038351148.1 or proB.
- gamma-L-glutamyl 5-phosphate + NADPH + H+ => L-glutamate-5-semialdehyde + NADP+ + phosphate in the system. glutamate-5-semialdehyde dehydrogenase;gamma-glutamyl phosphate reductase (EC 1.2.1.41), encoded by WP_038351148.1.
- (S)-1-pyrroline-5-carboxylate + NADH-P-OR-NOP + 2 H+ => NAD(P)+ + L-proline in the system. pyrroline-5-carboxylate reductase;PCA reductase (EC 1.5.1.2), encoded by proC or proC or proC.

Genes: WP_038351148.1, proB, proC

Subsystem: L-proline biosynthesis I